Pathway: Microbial metabolism in diverse environments - Yoonia algicola
KEGG pathway yag01120
Organism: Yoonia algicola (Prokaryotes > Bacteria > Alphaproteobacteria > Yoonia)
Derived from the reference map by orthology, which does not show that the pathway is active here.
Only part of this genome's gene assignments is listed here.
Class: Pathway map

[Pentose phosphate pathway (Pentose phosphate cycle) (module M00004, complete in this genome)]
1. beta-D-Glucose 6-phosphate <=> D-Glucono-1,5-lactone 6-phosphate. beta-D-Glucose 6-phosphate + NADP+ <=> D-Glucono-1,5-lactone 6-phosphate + NADPH + H+ (R02736, EC 1.1.1.363, 1.1.1.49). Catalysed by glucose-6-phosphate 1-dehydrogenase: zwf (AABB28_03860). Alternatively: beta-D-Glucose 6-phosphate + NAD+ <=> D-Glucono-1,5-lactone 6-phosphate + NADH + H+ (R10907, EC 1.1.1.363). Catalysed by glucose-6-phosphate 1-dehydrogenase: zwf.
2. D-Glucono-1,5-lactone 6-phosphate <=> 6-Phospho-D-gluconate. D-Glucono-1,5-lactone 6-phosphate + H2O <=> 6-Phospho-D-gluconate (R02035, EC 3.1.1.31). Catalysed by 6-phosphogluconolactonase: pgl (AABB28_03865).
3. 6-Phospho-D-gluconate <=> D-Ribulose 5-phosphate. 6-Phospho-D-gluconate + NADP+ <=> D-Ribulose 5-phosphate + CO2 + NADPH + H+ (R01528, EC 1.1.1.44). Catalysed by 6-phosphogluconate dehydrogenase: gndA (AABB28_05310). Alternatively: 6-Phospho-D-gluconate + NAD+ <=> D-Ribulose 5-phosphate + CO2 + NADH + H+ (R10221, EC 1.1.1.343). Catalysed by 6-phosphogluconate dehydrogenase: gndA.
4. D-Ribulose 5-phosphate <=> D-Xylulose 5-phosphate (R01529, EC 5.1.3.1). Catalysed by ribulose-phosphate 3-epimerase: rpe (AABB28_17225).
5. From the product of step 3: D-Ribulose 5-phosphate <=> D-Ribose 5-phosphate. D-Ribose 5-phosphate <=> D-Ribulose 5-phosphate (R01056, EC 5.3.1.6). Catalysed by ribose 5-phosphate isomerase A: rpiA (AABB28_08100); ribose 5-phosphate isomerase B: rpiB (AABB28_15460).
6. D-Ribose 5-phosphate + D-Xylulose 5-phosphate <=> Sedoheptulose 7-phosphate + D-Glyceraldehyde 3-phosphate. Sedoheptulose 7-phosphate + D-Glyceraldehyde 3-phosphate <=> D-Ribose 5-phosphate + D-Xylulose 5-phosphate (R01641, EC 2.2.1.1). Catalysed by transketolase: tkt (AABB28_03500).
7. Sedoheptulose 7-phosphate + D-Glyceraldehyde 3-phosphate <=> D-Erythrose 4-phosphate + D-Fructose 6-phosphate (R08575, EC 2.2.1.2). Catalysed by transaldolase: fsa (AABB28_00745).
8. D-Erythrose 4-phosphate + D-Xylulose 5-phosphate <=> D-Fructose 6-phosphate + D-Glyceraldehyde 3-phosphate. D-Fructose 6-phosphate + D-Glyceraldehyde 3-phosphate <=> D-Erythrose 4-phosphate + D-Xylulose 5-phosphate (R01067, EC 2.2.1.1). Catalysed by transketolase: tkt.
9. D-Fructose 6-phosphate <=> alpha-D-Glucose 6-phosphate. alpha-D-Glucose 6-phosphate <=> D-Fructose 6-phosphate (R13199, EC 5.3.1.9). Catalysed by glucose-6-phosphate isomerase: pgi (AABB28_03870).
10. alpha-D-Glucose 6-phosphate <=> beta-D-Glucose 6-phosphate (R02739, EC 5.3.1.9). Catalysed by glucose-6-phosphate isomerase: pgi.

[Entner-Doudoroff pathway, glucose-6P => glyceraldehyde-3P + pyruvate (module M00008, complete in this genome)]
1. beta-D-Glucose 6-phosphate <=> D-Glucono-1,5-lactone 6-phosphate. Reaction R02736 (zwf), as in step 1 of module M00004.
2. D-Glucono-1,5-lactone 6-phosphate <=> 6-Phospho-D-gluconate. Reaction R02035 (pgl), as in step 2 of module M00004.
3. 6-Phospho-D-gluconate <=> 2-Dehydro-3-deoxy-6-phospho-D-gluconate. 6-Phospho-D-gluconate <=> 2-Dehydro-3-deoxy-6-phospho-D-gluconate + H2O (R02036, EC 4.2.1.12). Catalysed by phosphogluconate dehydratase: edd (AABB28_06300).
4. 2-Dehydro-3-deoxy-6-phospho-D-gluconate <=> D-Glyceraldehyde 3-phosphate + Pyruvate (R05605, EC 4.1.2.14). Catalysed by 2-dehydro-3-deoxyphosphogluconate aldolase / (4S)-4-hydroxy-2-oxoglutarate aldolase: eda (AABB28_06305).

[Reductive pentose phosphate cycle (Calvin cycle) (module M00165, partly present)]
1. CO2 + D-Ribulose 1,5-bisphosphate <=> 3-Phospho-D-glycerate. Reaction R00024.
2. 3-Phospho-D-glycerate <=> 3-Phospho-D-glyceroyl phosphate. Reaction R01512.
3. 3-Phospho-D-glyceroyl phosphate <=> D-Glyceraldehyde 3-phosphate. Reaction R01061 or R01063.
4. D-Glyceraldehyde 3-phosphate <=> Glycerone phosphate (R01015, EC 5.3.1.1). Catalysed by triosephosphate isomerase (TIM): tpiA (AABB28_03145).
5. D-Glyceraldehyde 3-phosphate + Glycerone phosphate <=> D-Fructose 1,6-bisphosphate. Reaction R01068.
6. D-Fructose 1,6-bisphosphate <=> D-Fructose 6-phosphate. D-Fructose 1,6-bisphosphate + H2O <=> D-Fructose 6-phosphate + Orthophosphate (R00762, EC 3.1.3.11). Catalysed by fructose-1,6-bisphosphatase II / sedoheptulose-1,7-bisphosphatase: glpX (AABB28_09220).
7. D-Fructose 6-phosphate + D-Glyceraldehyde 3-phosphate <=> D-Erythrose 4-phosphate + D-Xylulose 5-phosphate. Reaction R01067 (tkt), as in step 8 of module M00004.
8. D-Erythrose 4-phosphate + Glycerone phosphate <=> Sedoheptulose 1,7-bisphosphate. Reaction R01829.
9. From the product of step 7: D-Erythrose 4-phosphate + D-Fructose 6-phosphate <=> Sedoheptulose 7-phosphate + D-Glyceraldehyde 3-phosphate. Reaction R08575 (fsa), as in step 7 of module M00004.
10. From the product of step 8: Sedoheptulose 1,7-bisphosphate <=> Sedoheptulose 7-phosphate. Sedoheptulose 1,7-bisphosphate + H2O <=> Sedoheptulose 7-phosphate + Orthophosphate (R01845, EC 3.1.3.11, 3.1.3.37). Catalysed by fructose-1,6-bisphosphatase II / sedoheptulose-1,7-bisphosphatase: glpX.
11. Sedoheptulose 7-phosphate + D-Glyceraldehyde 3-phosphate <=> D-Ribose 5-phosphate + D-Xylulose 5-phosphate. Reaction R01641 (tkt), as in step 6 of module M00004.
12. D-Ribose 5-phosphate <=> D-Ribulose 5-phosphate. Reaction R01056 (rpiA, rpiB), as in step 5 of module M00004.
13. From the product of step 11: D-Xylulose 5-phosphate <=> D-Ribulose 5-phosphate. Reaction R01529 (rpe), as in step 4 of module M00004.
14. D-Ribulose 5-phosphate <=> D-Ribulose 1,5-bisphosphate. Reaction R01523.

[Further reactions]
* Acetyl-CoA <=> Malonyl-CoA. ATP + Acetyl-CoA + HCO3- <=> ADP + Orthophosphate + Malonyl-CoA (R00742, EC 6.4.1.2). Catalysed by acetyl-CoA carboxylase, biotin carboxylase subunit: accC (AABB28_08895); acetyl-CoA carboxylase carboxyl transferase subunit beta: accD (AABB28_12355); acetyl-CoA carboxylase biotin carboxyl carrier protein: accB (AABB28_08890).
* Propenoyl-CoA <=> Propanoyl-CoA. Propanoyl-CoA + NADP+ <=> Propenoyl-CoA + NADPH + H+ (R00919, EC 1.3.1.-). Catalysed by acrylyl-CoA reductase (NADPH): acuI (AABB28_04300).
* Propanoyl-CoA <=> (S)-Methylmalonyl-CoA. ATP + Propanoyl-CoA + HCO3- <=> ADP + Orthophosphate + (S)-Methylmalonyl-CoA (R01859, EC 6.4.1.3). Catalysed by propionyl-CoA carboxylase beta subunit: AABB28_09545.
* (S)-Methylmalonyl-CoA <=> (R)-Methylmalonyl-CoA. (R)-Methylmalonyl-CoA <=> (S)-Methylmalonyl-CoA (R02765, EC 5.1.99.1). Catalysed by methylmalonyl-CoA/ethylmalonyl-CoA epimerase: mce (AABB28_00805).
* (R)-Methylmalonyl-CoA <=> Succinyl-CoA (R00833, EC 5.4.99.2). Catalysed by methylmalonyl-CoA mutase: scpA (AABB28_09510).
* Succinate <=> Fumarate. Quinone + Succinate <=> Hydroquinone + Fumarate (R02164, EC 1.3.5.1). Catalysed by succinate dehydrogenase flavoprotein subunit: sdhA (AABB28_11360); succinate dehydrogenase cytochrome b subunit: sdhC (AABB28_11370); succinate dehydrogenase membrane anchor subunit: sdhD (AABB28_11365).
* Fumarate <=> (S)-Malate. (S)-Malate <=> Fumarate + H2O (R01082, EC 4.2.1.2). Catalysed by fumarate hydratase, class II: fumC (AABB28_04165).
* Catechol <=> 2-Hydroxymuconate semialdehyde. Catechol + Oxygen <=> 2-Hydroxymuconate semialdehyde (R00816, EC 1.13.11.2). Catalysed by catechol 2,3-dioxygenase: AABB28_11230.
* 4-Methylcatechol <=> 2-Hydroxy-5-methyl-cis,cis-muconic semialdehyde. 4-Methylcatechol + Oxygen <=> 2-Hydroxy-5-methyl-cis,cis-muconic semialdehyde (R05295, EC 1.13.11.2). Catalysed by catechol 2,3-dioxygenase: AABB28_11230.
* Oxaloacetate <=> (S)-Malate. (S)-Malate + NAD+ <=> Oxaloacetate + NADH + H+ (R00342, EC 1.1.1.37). Catalysed by malate dehydrogenase: mdh (AABB28_11405).
* Succinate <=> Succinyl-CoA. ATP + Succinate + CoA <=> ADP + Orthophosphate + Succinyl-CoA (R00405, EC 6.2.1.5). Catalysed by succinyl-CoA synthetase beta subunit: sucC (AABB28_11415).
* Isocitrate <=> cis-Aconitate. Isocitrate <=> cis-Aconitate + H2O (R01900, EC 4.2.1.3). Catalysed by aconitate hydratase A / 2-methylisocitrate dehydratase: acnA (AABB28_06795).
* cis-Aconitate <=> Citrate. Citrate <=> cis-Aconitate + H2O (R01325, EC 4.2.1.3). Catalysed by aconitate hydratase A / 2-methylisocitrate dehydratase: acnA.
* Crotonoyl-CoA <=> (2S)-Ethylmalonyl-CoA. (2S)-Ethylmalonyl-CoA + NADP+ <=> Crotonoyl-CoA + CO2 + NADPH + H+ (R09291, EC 1.3.1.85). Catalysed by crotonyl-CoA carboxylase/reductase: ccrA (AABB28_11320).
* (2S)-Ethylmalonyl-CoA <=> (2R)-Ethylmalonyl-CoA (R09979, EC 5.1.99.1). Catalysed by methylmalonyl-CoA/ethylmalonyl-CoA epimerase: mce.
* (2R)-Ethylmalonyl-CoA <=> (2S)-Methylsuccinyl-CoA (R09292, EC 5.4.99.63). Catalysed by ethylmalonyl-CoA mutase: AABB28_11330.
* Oxaloacetate + Acetyl-CoA <=> Citrate. Citrate + CoA <=> Acetyl-CoA + H2O + Oxaloacetate (R00351, EC 2.3.3.1). Catalysed by citrate synthase: AABB28_03595.
* 2-Oxoglutarate <=> L-Glutamate. L-Glutamate + NADP+ + H2O <=> 2-Oxoglutarate + Ammonia + NADPH + H+ (R00248, EC 1.4.1.13). Catalysed by glutamate synthase (NADPH) large chain: gltB (AABB28_13385).
* Glycine <=> L-Serine. 5,10-Methylenetetrahydrofolate + Glycine + H2O <=> Tetrahydrofolate + L-Serine (R00945, EC 2.1.2.1). Catalysed by glycine hydroxymethyltransferase: glyA (AABB28_01790).
* L-Serine <=> Hydroxypyruvate. L-Serine + Glyoxylate <=> Hydroxypyruvate + Glycine (R00588, EC 2.6.1.45). Catalysed by alanine-glyoxylate transaminase / serine-glyoxylate transaminase / serine-pyruvate transaminase: AABB28_00170.
* Hydroxypyruvate <=> D-Glycerate. D-Glycerate + NAD+ <=> Hydroxypyruvate + NADH + H+ (R01388, EC 1.1.1.81). Catalysed by glyoxylate/hydroxypyruvate reductase: AABB28_01640.
* 2-Phospho-D-glycerate <=> Phosphoenolpyruvate. 2-Phospho-D-glycerate <=> Phosphoenolpyruvate + H2O (R00658, EC 4.2.1.11). Catalysed by enolase 1/2/3: eno (AABB28_03725).
* 10-Formyltetrahydrofolate <=> 5,10-Methenyltetrahydrofolate. 5,10-Methenyltetrahydrofolate + H2O <=> 10-Formyltetrahydrofolate + H+ (R01655, EC 3.5.4.9). Catalysed by methylenetetrahydrofolate dehydrogenase (NADP+) / methenyltetrahydrofolate cyclohydrolase: folD (AABB28_18060).
* 5,10-Methenyltetrahydrofolate <=> 5,10-Methylenetetrahydrofolate. 5,10-Methylenetetrahydrofolate + NADP+ <=> 5,10-Methenyltetrahydrofolate + NADPH (R01220, EC 1.5.1.5). Catalysed by methylenetetrahydrofolate dehydrogenase (NADP+) / methenyltetrahydrofolate cyclohydrolase: folD.
* (2R)-3-Sulfolactate <=> 3-Sulfopyruvate. (2R)-3-Sulfolactate + NAD+ <=> 3-Sulfopyruvate + NADH + H+ (R07136, EC 1.1.1.37). Catalysed by malate dehydrogenase: mdh.
* 3-Sulfopyruvate <=> Sulfoacetaldehyde. 3-Sulfopyruvate <=> Sulfoacetaldehyde + CO2 (R05774, EC 4.1.1.79). Catalysed by sulfopyruvate decarboxylase subunit alpha: comD (AABB28_11535); sulfopyruvate decarboxylase subunit beta: comE (AABB28_11540).
* Oxaloacetate <=> Phosphoenolpyruvate. ATP + Oxaloacetate <=> ADP + Phosphoenolpyruvate + CO2 (R00341, EC 4.1.1.49). Catalysed by phosphoenolpyruvate carboxykinase (ATP): AABB28_17435.
* (S)-Malate <=> Pyruvate + CO2. (S)-Malate + NADP+ <=> Pyruvate + CO2 + NADPH + H+ (R00216, EC 1.1.1.40). Catalysed by malate dehydrogenase (oxaloacetate-decarboxylating)(NADP+): AABB28_01820.
* 2-Oxo-2,3-dihydrofuran-5-acetate <=> 3-Oxoadipate. 2-Oxo-2,3-dihydrofuran-5-acetate + H2O <=> 3-Oxoadipate (R02991, EC 3.1.1.24). Catalysed by 3-oxoadipate enol-lactonase: pcaD (AABB28_10140).
* Nitrite <=> Nitric oxide. Nitric oxide + H2O + Ferricytochrome c <=> Nitrite + Ferrocytochrome c + H+ (R00783, EC 1.7.2.1). Catalysed by nitrite reductase (NO-forming): nirK (AABB28_06715).
* Nitrite <=> Nitric oxide. Nitric oxide + H2O + Oxidized azurin <=> Nitrite + Reduced azurin + H+ (R00785, EC 1.7.2.1). Catalysed by nitrite reductase (NO-forming): nirK.
* Thiosulfate <=> Sulfate. Thiosulfate + 5 H2O + 8 Ferricytochrome c <=> 2 Sulfate + 8 Ferrocytochrome c + 10 H+ (R10151). Catalysed by L-cysteine S-thiosulfotransferase: soxA (AABB28_01200); L-cysteine S-thiosulfotransferase: soxX (AABB28_01185); sulfane dehydrogenase subunit SoxC: soxC (AABB28_01210); sulfur-oxidizing protein SoxY: soxY (AABB28_01190); sulfur-oxidizing protein SoxZ: soxZ (AABB28_01195).
* (Z)-But-2-ene-1,2,3-tricarboxylate <=> (2S,3R)-3-Hydroxybutane-1,2,3-tricarboxylate. (2S,3R)-3-Hydroxybutane-1,2,3-tricarboxylate <=> (Z)-But-2-ene-1,2,3-tricarboxylate + H2O (R04425, EC 4.2.1.99). Catalysed by aconitate hydratase A / 2-methylisocitrate dehydratase: acnA.
* Acetaldehyde <=> Acetate. Acetaldehyde + NAD+ + H2O <=> Acetate + NADH + H+ (R00710, EC 1.2.1.3). Catalysed by aldehyde dehydrogenase (NAD+): AABB28_17210.
* Glycolate <=> Glyoxylate. Glycolate + NADP+ <=> Glyoxylate + NADPH + H+ (R00465, EC 1.1.1.79). Catalysed by glyoxylate/hydroxypyruvate reductase: AABB28_01640.
* Glycolate <=> Glyoxylate. Glycolate + Oxygen <=> Glyoxylate + Hydrogen peroxide (R00475, EC 1.1.3.15). Catalysed by glycolate dehydrogenase iron-sulfur subunit: glcF (AABB28_10710).
* Glycolate <=> Glyoxylate. Glycolate + Acceptor <=> Glyoxylate + Reduced acceptor (R00476, EC 1.1.99.14). Catalysed by glycolate dehydrogenase iron-sulfur subunit: glcF.
* Fumarate + Acetoacetate <=> 4-Fumarylacetoacetate. Acetoacetate + Fumarate <=> 4-Fumarylacetoacetate + H2O (R01364, EC 3.7.1.2). Catalysed by fumarylacetoacetase: fahA (AABB28_16065).
* Pyruvate <=> Phosphoenolpyruvate. ATP + Pyruvate <=> ADP + Phosphoenolpyruvate (R00200, EC 2.7.1.40). Catalysed by pyruvate kinase: pyk (AABB28_12230).
* Pyruvate <=> Acetyl-CoA. Pyruvate + CoA + NAD+ <=> Acetyl-CoA + CO2 + NADH + H+ (R00209, EC 1.2.1.104). Catalysed by pyruvate dehydrogenase E1 component subunit alpha: pdhA (AABB28_06455); dihydrolipoyl dehydrogenase: lpdA (AABB28_03425), lpdA (AABB28_07610), lpdA (AABB28_11455).
* Pyruvate + Succinate semialdehyde <=> 2,4-Dihydroxyhept-2-enedioate. Succinate semialdehyde + Pyruvate <=> 2,4-Dihydroxyhept-2-enedioate (R01647, EC 4.1.2.52). Catalysed by 4-hydroxy-2-oxoheptanedioate aldolase: AABB28_00640, AABB28_03955.
* Oxaloacetate + Glycine <=> Glyoxylate + L-Aspartate. Glycine + Oxaloacetate <=> Glyoxylate + L-Aspartate (R00373, EC 2.6.1.35). Catalysed by glycine---oxaloacetate transaminase: bhcA (AABB28_17260).
* L-Glutamate <=> L-Glutamine. 2 L-Glutamate + NADP+ <=> L-Glutamine + 2-Oxoglutarate + NADPH + H+ (R00114, EC 1.4.1.13). Catalysed by glutamate synthase (NADPH) large chain: gltB.
* 2-Oxoglutarate <=> Succinyl-CoA. 2-Oxoglutarate + CoA + NAD+ <=> Succinyl-CoA + CO2 + NADH + H+ (R08549, EC 1.2.1.105). Catalysed by dihydrolipoyl dehydrogenase: lpdA; 2-oxoglutarate dehydrogenase E2 component (dihydrolipoamide succinyltransferase): odhB (AABB28_11440).
* L-Glutamate <=> L-Glutamyl-tRNA(Glu). tRNA(Glu) + L-Glutamate + ATP <=> L-Glutamyl-tRNA(Glu) + Diphosphate + AMP (R05578, EC 6.1.1.17). Catalysed by glutamyl-tRNA synthetase: gltX (AABB28_01705), gltX (AABB28_03600).
* 5-Aminolevulinate <=> Porphobilinogen. 2 5-Aminolevulinate <=> Porphobilinogen + 2 H2O (R00036, EC 4.2.1.24). Catalysed by porphobilinogen synthase: hemB (AABB28_05080).
* Porphobilinogen <=> Hydroxymethylbilane. 4 Porphobilinogen + H2O <=> Hydroxymethylbilane + 4 Ammonia (R00084, EC 2.5.1.61). Catalysed by hydroxymethylbilane synthase: hemC (AABB28_10460).
* Uroporphyrinogen III <=> Precorrin 2. 2 S-Adenosyl-L-methionine + Uroporphyrinogen III <=> 2 S-Adenosyl-L-homocysteine + Precorrin 2 (R03194, EC 2.1.1.107). Catalysed by uroporphyrin-III C-methyltransferase / precorrin-2 dehydrogenase / sirohydrochlorin ferrochelatase: cysG (AABB28_03115); uroporphyrin-III C-methyltransferase: cobA (AABB28_03825).
* Precorrin 2 <=> Sirohydrochlorin. Precorrin 2 + NAD+ <=> Sirohydrochlorin + NADH + H+ (R03947, EC 1.3.1.76). Catalysed by uroporphyrin-III C-methyltransferase / precorrin-2 dehydrogenase / sirohydrochlorin ferrochelatase: cysG.
* 3-Phospho-D-glycerate <=> 3-Phosphonooxypyruvate. 3-Phospho-D-glycerate + NAD+ <=> 3-Phosphonooxypyruvate + NADH + H+ (R01513, EC 1.1.1.95). Catalysed by D-3-phosphoglycerate dehydrogenase / 2-oxoglutarate reductase: serA (AABB28_16605).
* D-Ribose 5-phosphate <=> 5-Phospho-alpha-D-ribose 1-diphosphate. ATP + D-Ribose 5-phosphate <=> AMP + 5-Phospho-alpha-D-ribose 1-diphosphate (R01049, EC 2.7.6.1). Catalysed by ribose-phosphate pyrophosphokinase: AABB28_15300.
* D-Lysine <=> 6-Amino-2-oxohexanoate. D-Lysine + 2-Oxo acid <=> 6-Amino-2-oxohexanoate + D-Amino acid (R02851, EC 2.6.1.21). Catalysed by D-alanine transaminase: AABB28_12255.
* L-Serine <=> O-Acetyl-L-serine. L-Serine + Acetyl-CoA <=> O-Acetyl-L-serine + CoA (R00586, EC 2.3.1.30). Catalysed by serine O-acetyltransferase: cysE (AABB28_06470).
* Hydrogen sulfide + O-Acetyl-L-serine <=> Acetate + L-Cysteine. O-Acetyl-L-serine + Hydrogen sulfide <=> L-Cysteine + Acetate (R00897, EC 2.5.1.47). Catalysed by cysteine synthase: AABB28_04340.
* L-Serine <=> 5,10-Methylenetetrahydromethanopterin. L-Serine + 5,6,7,8-Tetrahydromethanopterin <=> 5,10-Methylenetetrahydromethanopterin + Glycine + H2O (R09099, EC 2.1.2.1). Catalysed by glycine hydroxymethyltransferase: glyA.
* 2-Phospho-D-glycerate <=> 3-Phospho-D-glycerate (R01518, EC 5.4.2.12). Catalysed by 2,3-bisphosphoglycerate-independent phosphoglycerate mutase: gpmI (AABB28_16910).
* alpha-D-Glucose 6-phosphate <=> beta-D-Fructose 6-phosphate (R02740, EC 5.3.1.9). Catalysed by glucose-6-phosphate isomerase: pgi.
* Homogentisate <=> 4-Maleylacetoacetate. Homogentisate + Oxygen <=> 4-Maleylacetoacetate (R02519, EC 1.13.11.5). Catalysed by homogentisate 1,2-dioxygenase: hmgA (AABB28_16070).
* 3,4-Dihydroxybenzoate <=> 3-Carboxy-cis,cis-muconate. 3,4-Dihydroxybenzoate + Oxygen <=> 3-Carboxy-cis,cis-muconate (R01631, EC 1.13.11.3). Catalysed by protocatechuate 3,4-dioxygenase, alpha subunit: pcaG (AABB28_02680).
* Formate <=> CO2. Formate + NAD+ <=> H+ + CO2 + NADH (R00519, EC 1.17.1.9). Catalysed by formate dehydrogenase iron-sulfur subunit: fdh3B (AABB28_13770).
* 4-Hydroxybenzoate <=> 3,4-Dihydroxybenzoate. 4-Hydroxybenzoate + Oxygen + NADPH + H+ <=> 3,4-Dihydroxybenzoate + NADP+ + H2O (R01298, EC 1.14.13.2). Catalysed by p-hydroxybenzoate 3-monooxygenase: pobA (AABB28_02695).
* 2,3-Dihydroxytoluene <=> 2-Hydroxy-6-keto-2,4-heptadienoate. 2,3-Dihydroxytoluene + Oxygen <=> 2-Hydroxy-6-keto-2,4-heptadienoate (R04089, EC 1.13.11.2). Catalysed by catechol 2,3-dioxygenase: AABB28_11230.
* S-Formylglutathione <=> Formate. S-Formylglutathione + H2O <=> Formate + Glutathione (R00527, EC 3.1.2.12). Catalysed by S-formylglutathione hydrolase: fghA (AABB28_12050).
* N-Methyl-L-glutamate <=> Formaldehyde. N-Methyl-L-glutamate + Acceptor + H2O <=> L-Glutamate + Formaldehyde + Reduced acceptor (R00609, EC 1.5.99.5). Catalysed by methylglutamate dehydrogenase subunit D: AABB28_09165.
* Coenzyme F420 <=> Reduced coenzyme F420. Coenzyme F420 + Hydrogen <=> Reduced coenzyme F420 (R03025, EC 1.12.98.1). Catalysed by coenzyme F420 hydrogenase subunit beta: AABB28_12150.
* 5-Hydroxyisourate <=> 5-Hydroxy-2-oxo-4-ureido-2,5-dihydro-1H-imidazole-5-carboxylate. 5-Hydroxyisourate + H2O <=> 5-Hydroxy-2-oxo-4-ureido-2,5-dihydro-1H-imidazole-5-carboxylate (R06601, EC 3.5.2.17). Catalysed by 5-hydroxyisourate hydrolase: uraH (AABB28_04535).
* (S)-Allantoin <=> Allantoate. (S)-Allantoin + H2O <=> Allantoate (R02425, EC 3.5.2.5). Catalysed by allantoinase: puuE (AABB28_04540).
* Urea <=> HCO3- + Ammonia. Urea + 2 H2O <=> HCO3- + 2 Ammonia (R13420, EC 3.5.1.5). Catalysed by urease subunit alpha: ureC (AABB28_02035).
* Ammonia <=> L-Glutamine. ATP + L-Glutamate + Ammonia <=> ADP + Orthophosphate + L-Glutamine (R00253, EC 6.3.1.2). Catalysed by glutamine synthetase: AABB28_08190, AABB28_16000.
* Acrylamide <=> Acrylonitrile. Acrylamide <=> Acrylonitrile + H2O (R05379, EC 4.2.1.84). Catalysed by nitrile hydratase subunit alpha: nthA (AABB28_06780).
* 3'-Phosphoadenylyl sulfate <=> Adenylyl sulfate. 3'-Phosphoadenylyl sulfate + H2O <=> Adenylyl sulfate + Orthophosphate (R00508, EC 3.1.3.7). Catalysed by 3'(2'), 5'-bisphosphate nucleotidase: cysQ (AABB28_14040).
* Sulfite <=> Sulfate. Sulfite + Quinone + H2O <=> Sulfate + Hydroquinone (R11487, EC 1.8.5.6). Catalysed by sulfite dehydrogenase (quinone) subunit SoeB: AABB28_10360.
* O-Succinyl-L-homoserine + Hydrogen sulfide <=> L-Homocysteine + Succinate (R01288, EC 2.5.1.-). Catalysed by O-succinylhomoserine sulfhydrylase: metZ (AABB28_08935).
* Thiosulfate <=> Sulfite. Thiosulfate + Cyanide ion <=> Sulfite + Thiocyanate (R01931, EC 2.8.1.1). Catalysed by thiosulfate/3-mercaptopyruvate sulfurtransferase: sseA (AABB28_11645).
* O-Phospho-L-serine <=> L-Serine. O-Phospho-L-serine + H2O <=> L-Serine + Orthophosphate (R00582, EC 3.1.3.3). Catalysed by phosphoserine phosphatase: serB (AABB28_16770).
* myo-Inositol <=> 2,4,6/3,5-Pentahydroxycyclohexanone. myo-Inositol + NAD+ <=> 2,4,6/3,5-Pentahydroxycyclohexanone + NADH + H+ (R01183, EC 1.1.1.18). Catalysed by myo-inositol 2-dehydrogenase / D-chiro-inositol 1-dehydrogenase: iolG (AABB28_05230).
* 2-Deoxy-5-keto-D-gluconic acid <=> 2-Deoxy-5-keto-D-gluconic acid 6-phosphate. 2-Deoxy-5-keto-D-gluconic acid + ATP <=> 2-Deoxy-5-keto-D-gluconic acid 6-phosphate + ADP (R05661, EC 2.7.1.92). Catalysed by 5-dehydro-2-deoxygluconokinase: iolC (AABB28_05245).
* Pyridoxamine <=> Pyridoxal. Pyridoxamine + H2O + Oxygen <=> Pyridoxal + Ammonia + Hydrogen peroxide (R01710, EC 1.4.3.5). Catalysed by pyridoxamine 5'-phosphate oxidase: pdxH (AABB28_03675).
* Pyridoxine <=> Pyridoxal. Pyridoxine + Oxygen <=> Pyridoxal + Hydrogen peroxide (R01711, EC 1.4.3.5). Catalysed by pyridoxamine 5'-phosphate oxidase: pdxH.
* L-Homoserine <=> L-Aspartate 4-semialdehyde. L-Homoserine + NAD+ <=> L-Aspartate 4-semialdehyde + NADH + H+ (R01773, EC 1.1.1.3). Catalysed by homoserine dehydrogenase: AABB28_09215.
* L-Homoserine <=> L-Aspartate 4-semialdehyde. L-Homoserine + NADP+ <=> L-Aspartate 4-semialdehyde + NADPH + H+ (R01775, EC 1.1.1.3). Catalysed by homoserine dehydrogenase: AABB28_09215.
* L-Homoserine <=> O-Succinyl-L-homoserine. Succinyl-CoA + L-Homoserine <=> CoA + O-Succinyl-L-homoserine (R01777, EC 2.3.1.46). Catalysed by homoserine O-succinyltransferase/O-acetyltransferase: metA (AABB28_04945).
* L-Rhamnose <=> L-Rhamnulose (R02437, EC 5.3.1.14). Catalysed by L-rhamnose isomerase: AABB28_00055.
* LL-2,6-Diaminoheptanedioate <=> meso-2,6-Diaminoheptanedioate (R02735, EC 5.1.1.7). Catalysed by diaminopimelate epimerase: dapF (AABB28_14665).
* meso-2,6-Diaminoheptanedioate <=> L-Lysine. meso-2,6-Diaminoheptanedioate <=> L-Lysine + CO2 (R00451, EC 4.1.1.20). Catalysed by diaminopimelate decarboxylase: lysA (AABB28_11700).
* D-Allose 6-phosphate <=> D-Allulose 6-phosphate (R09030, EC 5.3.1.6). Catalysed by ribose 5-phosphate isomerase B: rpiB.
* 2,3,4,5-Tetrahydrodipicolinate <=> (2S,4S)-4-Hydroxy-2,3,4,5-tetrahydrodipicolinate. 2,3,4,5-Tetrahydrodipicolinate + NAD+ + H2O <=> (2S,4S)-4-Hydroxy-2,3,4,5-tetrahydrodipicolinate + NADH + H+ (R04198, EC 1.17.1.8). Catalysed by 4-hydroxy-tetrahydrodipicolinate reductase: dapB (AABB28_15465).
* 2,3,4,5-Tetrahydrodipicolinate <=> (2S,4S)-4-Hydroxy-2,3,4,5-tetrahydrodipicolinate. 2,3,4,5-Tetrahydrodipicolinate + NADP+ + H2O <=> (2S,4S)-4-Hydroxy-2,3,4,5-tetrahydrodipicolinate + NADPH + H+ (R04199, EC 1.17.1.8). Catalysed by 4-hydroxy-tetrahydrodipicolinate reductase: dapB.
* 2,3,4,5-Tetrahydrodipicolinate <=> N-Succinyl-2-L-amino-6-oxoheptanedioate. Succinyl-CoA + 2,3,4,5-Tetrahydrodipicolinate + H2O <=> CoA + N-Succinyl-2-L-amino-6-oxoheptanedioate (R04365, EC 2.3.1.117). Catalysed by 2,3,4,5-tetrahydropyridine-2,6-dicarboxylate N-succinyltransferase: dapD (AABB28_16860).
* N-Succinyl-LL-2,6-diaminoheptanedioate <=> N-Succinyl-2-L-amino-6-oxoheptanedioate. N-Succinyl-LL-2,6-diaminoheptanedioate + 2-Oxoglutarate <=> N-Succinyl-2-L-amino-6-oxoheptanedioate + L-Glutamate (R04475, EC 2.6.1.17). Catalysed by acetylornithine/N-succinyldiaminopimelate aminotransferase: AABB28_00960.
* 3-Sulfocatechol <=> 2-Hydroxymuconate. 3-Sulfocatechol + Oxygen + H2O <=> 2-Hydroxymuconate + Sulfite (R07795, EC 1.13.11.2). Catalysed by catechol 2,3-dioxygenase: AABB28_11230.
* Chloroacetaldehyde <=> Chloroacetic acid. Chloroacetaldehyde + NAD+ + H2O <=> Chloroacetic acid + NADH + H+ (R05286, EC 1.2.1.3). Catalysed by aldehyde dehydrogenase (NAD+): AABB28_17210.
* trans-3-Chloroallyl aldehyde <=> trans-3-Chloroacrylic acid. trans-3-Chloroallyl aldehyde + H2O <=> trans-3-Chloroacrylic acid + 2 H+ (R05237, EC 1.2.1.3). Catalysed by aldehyde dehydrogenase (NAD+): AABB28_17210.
* cis-3-Chloroallyl aldehyde <=> cis-3-Chloroacrylic acid. cis-3-Chloroallyl aldehyde + H2O <=> cis-3-Chloroacrylic acid + 2 H+ (R05238, EC 1.2.1.3). Catalysed by aldehyde dehydrogenase (NAD+): AABB28_17210.
* 3-Vinylcatechol <=> 2-Hydroxy-6-oxoocta-2,4,7-trienoate. 3-Vinylcatechol + Oxygen <=> 2-Hydroxy-6-oxoocta-2,4,7-trienoate (R05404, EC 1.13.11.2). Catalysed by catechol 2,3-dioxygenase: AABB28_11230.
* 4-Chlorocatechol <=> 5-Chloro-2-hydroxymuconic semialdehyde. 4-Chlorocatechol + Oxygen <=> 5-Chloro-2-hydroxymuconic semialdehyde (R05406, EC 1.13.11.2). Catalysed by catechol 2,3-dioxygenase: AABB28_11230.
* Urea-1-carboxylate <=> CO2. Urea-1-carboxylate + H2O <=> 2 CO2 + 2 Ammonia (R00005, EC 3.5.1.54). Catalysed by allophanate hydrolase: AABB28_17630.
* Phenylacetonitrile <=> 2-Phenylacetamide. Phenylacetonitrile + H2O <=> 2-Phenylacetamide (R07854, EC 4.2.1.84). Catalysed by nitrile hydratase subunit alpha: nthA.
* Bromoxynil <=> 3,5-Dibromo-4-hydroxybenzamide. Bromoxynil + H2O <=> 3,5-Dibromo-4-hydroxybenzamide (R07780, EC 4.2.1.84). Catalysed by nitrile hydratase subunit alpha: nthA.
* Benzonitrile <=> Benzamide. Benzonitrile + H2O <=> Benzamide (R05596, EC 4.2.1.84). Catalysed by nitrile hydratase subunit alpha: nthA.
* 1D-chiro-Inositol <=> 1-Keto-D-chiro-inositol. 1D-chiro-Inositol + NAD+ <=> 1-Keto-D-chiro-inositol + NADH + H+ (R09951, EC 1.1.1.369). Catalysed by myo-inositol 2-dehydrogenase / D-chiro-inositol 1-dehydrogenase: iolG.
* D-erythro-3-Hydroxyaspartate <=> Iminoaspartate. D-erythro-3-Hydroxyaspartate <=> Iminoaspartate + H2O (R13464, EC 4.2.1.184). Catalysed by (3S)-3-hydroxy-D-aspartate dehydratase: bhcB (AABB28_17255).

[Other genes on the map]
* AABB28_13560: 3-keto-5-aminohexanoate cleavage protein [K27848; EC 2.3.1.318]

[Modules complete in this genome]
* Pentose phosphate pathway (Pentose phosphate cycle) (M00004)
* Pentose phosphate pathway, oxidative phase, glucose-6P => ribulose-5P (M00006)
* Pentose phosphate pathway, non-oxidative phase, fructose-6P => ribose-5P (M00007)
* Entner-Doudoroff pathway, glucose-6P => glyceraldehyde-3P + pyruvate (M00008)
* Ethylmalonyl pathway (M00373)
* Sulfur oxidation, SOX system, thiosulfate => sulfate (M00595)
* CAM (Crassulacean acid metabolism), light (M00169)
